blankName (saracardoso/Metabolic_Models): N-glycan metabolism
Organism: Homo sapiens
84 reactions and 69 genes.

1. MAR07274, EC 2.4.1.258
   dolichyl-phosphate-D-mannose + G00006 -> dolichyl-phosphate + G10595 + H+  (endoplasmic reticulum)
   Genes: ALG3

2. MAR07261, EC 2.4.1.256
   dolichyl-phosphate + H2O -> dolichol + Pi  (endoplasmic reticulum)
   Genes: ALG10 Closed in the default model.

3. Dolichol Diffusion, Human (Uterus) (MAR00333), EC 3.6.1.43
   dolichol [endoplasmic reticulum] -> dolichol [cytosol] Closed in the default model.

4. MAR07263, EC 2.7.1.108
   CTP + dolichol -> CDP + dolichyl-phosphate + H+  (cytosol)
   Genes: DOLK Closed in the default model.

5. MAR07264, EC 2.7.8.15
   dolichyl-phosphate + UDP-N-acetylglucosamine -> N-acetyl-D-glucosaminyldiphosphodolichol + UMP  (cytosol)
   Genes: DPAGT1

6. MAR07265, EC 2.4.1.141
   N-acetyl-D-glucosaminyldiphosphodolichol + UDP-N-acetylglucosamine -> H+ + N,N-chitobiosyldiphosphodolichol + UDP  (cytosol)
   Genes: ALG13 or ALG14

7. MAR07266, EC 2.4.1.142
   GDP-mannose + N,N-chitobiosyldiphosphodolichol -> beta-D-mannosyldiacetylchitobiosyldiphosphodolichol + GDP + H+  (cytosol)
   Genes: ALG1

8. MAR07267, EC 2.4.1.132
   beta-D-mannosyldiacetylchitobiosyldiphosphodolichol + GDP-mannose -> alpha-D-mannosyl-beta-D-mannosyl-diacetylchitobiosyldiphosphodolichol + GDP + H+  (cytosol)
   Genes: ALG2

9. MAR07268, EC 2.4.1.257
   alpha-D-mannosyl-beta-D-mannosyl-diacetylchitobiosyldiphosphodolichol + GDP-mannose -> G00005 + GDP + H+  (cytosol)
   Genes: ALG2

10. MAR07269, EC 2.4.1.131
   G00005 + GDP-mannose -> G10526 + GDP + H+  (cytosol)
   Genes: ALG11

11. MAR07270, EC 2.4.1.131
   G10526 + GDP-mannose -> G00006 + GDP + H+  (cytosol)
   Genes: ALG11

12. MAR07271, EC 2.4.1.83
   dolichyl-phosphate + GDP-mannose -> dolichyl-phosphate-D-mannose + GDP  (cytosol)
   Genes: (DPM1 and DPM2 and DPM3) or ALG12

13. UDPglucose:Dolichyl-Phosphate Beta-D-Glucosyltransferase (Liver) (MAR01818), EC 2.4.1.117
   dolichyl-phosphate + UDP-glucose -> UDP + dolichyl-D-glucosyl-phosphate  (cytosol)
   Genes: ALG5
   Evidence: PMID 8280060

14. Dolichyl Beta-D-Glucosyl Phosphate Flippase (Liver) (MAR00316)
   dolichyl-D-glucosyl-phosphate [cytosol] -> dolichyl-D-glucosyl-phosphate [endoplasmic reticulum]
   Evidence: PMID 12137737

15. MAR07279, EC 2.4.1.267
   dolichyl-D-glucosyl-phosphate + G00007 -> dolichyl-phosphate + G10598 + H+  (endoplasmic reticulum)
   Genes: ALG6

16. MAR07278, EC 2.4.1.117
   dolichyl-phosphate + UDP-glucose -> dolichyl-D-glucosyl-phosphate + UDP  (endoplasmic reticulum)
   Genes: ALG5

17. MAR07280, EC 2.4.1.265
   dolichyl-D-glucosyl-phosphate + G10598 -> dolichyl-phosphate + G10599 + H+  (endoplasmic reticulum)
   Genes: ALG8

18. MAR07281, EC 2.4.1.256
   dolichyl-D-glucosyl-phosphate + G10599 -> (Glc)3 (GlcNAc)2 (Man)9 (PP-Dol)1 + dolichyl-phosphate + H+  (endoplasmic reticulum)
   Genes: ALG10 or ALG10B or ALG8

19. MAR07285, EC 2.4.99.18
   (Glc)3 (GlcNAc)2 (Man)9 (PP-Dol)1 + [protein]-L-asparagine -> (alpha-D-Glucosyl)3-(alpha-D-mannosyl)8-beta-D-mannosyl-diacetylchitobiosyl-L-asparagine (protein) + dolichyl-diphosphate + H+  (endoplasmic reticulum)
   Genes: (RPN2 and DAD1 and STT3A and RPN1 and DDOST) or (TUSC3 and RPN2 and DAD1 and STT3B and RPN1 and DDOST)

20. MAR07286, EC 3.2.1.106
   (alpha-D-Glucosyl)3-(alpha-D-mannosyl)8-beta-D-mannosyl-diacetylchitobiosyl-L-asparagine (protein) + H2O -> (alpha-D-Glucosyl)2-(alpha-D-mannosyl)8-beta-D-mannosyl-diacetylchitobiosyl-L-asparagine (protein) + glucose  (endoplasmic reticulum)
   Genes: MOGS

21. MAR07287, EC 3.2.1.84
   (alpha-D-Glucosyl)2-(alpha-D-mannosyl)8-beta-D-mannosyl-diacetylchitobiosyl-L-asparagine (protein) + H2O -> (alpha-D-Glucosyl)-(alpha-D-mannosyl)8-beta-D-mannosyl-diacetylchitobiosyl-L-asparagine (protein) + glucose  (endoplasmic reticulum)
   Genes: GANAB

22. MAR07288
   (alpha-D-Glucosyl)-(alpha-D-mannosyl)8-beta-D-mannosyl-diacetylchitobiosyl-L-asparagine (protein) + H2O -> glucosyl-(alpha-D-mannosyl)7-beta-D-mannosyl-diacetylchitobiosyl-L-asparagine, isoform C (protein) + mannose  (endoplasmic reticulum) Closed in the default model.

23. MAR07291, EC 3.2.1.113
   glucosyl-(alpha-D-mannosyl)7-beta-D-mannosyl-diacetylchitobiosyl-L-asparagine, isoform C (protein) + H2O -> glucosyl-(alpha-D-mannosyl)6-beta-D-mannosyl-diacetylchitobiosyl-L-asparagine (protein) + mannose  (endoplasmic reticulum)
   Genes: MAN1A1 or MAN1C1 or MAN1B1 or MAN1A2 Closed in the default model.

24. MAR07289, EC 3.2.1.113
   (alpha-D-Glucosyl)-(alpha-D-mannosyl)8-beta-D-mannosyl-diacetylchitobiosyl-L-asparagine (protein) + H2O -> glucosyl-(alpha-D-mannosyl)7-beta-D-mannosyl-diacetylchitobiosyl-L-asparagine, isoform B (protein) + mannose  (endoplasmic reticulum)
   Genes: MAN1A1 or MAN1C1 or MAN1B1 or MAN1A2

25. MAR07292
   glucosyl-(alpha-D-mannosyl)7-beta-D-mannosyl-diacetylchitobiosyl-L-asparagine, isoform B (protein) + H2O -> glucosyl-(alpha-D-mannosyl)6-beta-D-mannosyl-diacetylchitobiosyl-L-asparagine (protein) + mannose  (endoplasmic reticulum)

26. MAR07290
   (alpha-D-Glucosyl)-(alpha-D-mannosyl)8-beta-D-mannosyl-diacetylchitobiosyl-L-asparagine (protein) + H2O -> (alpha-D-mannosyl)8-beta-D-mannosyl-diacetylchitobiosyl-L-asparagine (protein) + glucose  (endoplasmic reticulum) Closed in the default model.

27. MAR07293, EC 3.2.1.113
   (alpha-D-mannosyl)8-beta-D-mannosyl-diacetylchitobiosyl-L-asparagine (protein) + H2O -> (alpha-D-mannosyl)7-beta-D-mannosyl-diacetylchitobiosyl-L-asparagine, isoform B (protein) + mannose  (endoplasmic reticulum)
   Genes: MAN1A1 or MAN1C1 or MAN1B1 or MAN1A2 Closed in the default model.

28. MAR08691
   dolichyl-diphosphate + H2O -> dolichyl-phosphate + H+ + Pi  (endoplasmic reticulum)
   Genes: DOLPP1

29. MAR08692
   dolichyl-D-glucosyl-phosphate + H2O -> dolichyl-phosphate + glucose + H+  (endoplasmic reticulum) Closed in the default model.

30. MAR07275, EC 2.4.1.259
   dolichyl-phosphate-D-mannose + G10595 -> dolichyl-phosphate + G10596 + H+  (endoplasmic reticulum)
   Genes: (DPM1 and DPM2 and DPM3) or ALG9

31. MAR07276, EC 2.4.1.260
   dolichyl-phosphate-D-mannose + G10596 -> dolichyl-phosphate + G10597 + H+  (endoplasmic reticulum)
   Genes: ALG12 or ALG3

32. MAR07277, EC 2.4.1.261
   dolichyl-phosphate-D-mannose + G10597 -> dolichyl-phosphate + G00007 + H+  (endoplasmic reticulum)
   Genes: ALG9

33. MAR07301
   (alpha-D-Glucosyl)3-(alpha-D-mannosyl)8-beta-D-mannosyl-diacetylchitobiosyl-L-asparagine (protein) + 4 H2O -> (alpha-D-mannosyl)7-beta-D-mannosyl-diacetylchitobiosyl-L-asparagine, isoform A (protein) + 3 glucose + mannose  (Golgi apparatus) Closed in the default model.

34. MAR07310, EC 3.2.1.113
   (alpha-D-mannosyl)7-beta-D-mannosyl-diacetylchitobiosyl-L-asparagine, isoform A (protein) + H2O -> (alpha-D-mannosyl)6-beta-D-mannosyl-diacetylchitobiosyl-L-asparagine (protein) (A) + mannose  (Golgi apparatus)
   Genes: MAN1A1 or MAN1C1 or MAN1B1 or MAN1A2 Closed in the default model.

35. MAR07315, EC 3.2.1.113
   (alpha-D-mannosyl)6-beta-D-mannosyl-diacetylchitobiosyl-L-asparagine (protein) (A) + H2O -> (alpha-D-mannosyl)5-beta-D-mannosyl-diacetylchitobiosyl-L-asparagine (protein) (C) + mannose  (Golgi apparatus)
   Genes: MAN1A1 or MAN1C1 or MAN1B1 or MAN1A2 Closed in the default model.

36. MAR07320, EC 3.2.1.113
   (alpha-D-mannosyl)5-beta-D-mannosyl-diacetylchitobiosyl-L-asparagine (protein) (C) + H2O -> (alpha-D-mannosyl)4-beta-D-mannosyl-diacetylchitobiosyl-L-asparagine (protein) + mannose  (Golgi apparatus)
   Genes: MAN1A1 or MAN1C1 or MAN1B1 or MAN1A2 Closed in the default model.

37. MAR07323, EC 2.4.1.101
   (alpha-D-mannosyl)4-beta-D-mannosyl-diacetylchitobiosyl-L-asparagine (protein) + UDP-N-acetylglucosamine -> H+ + nm4masn + UDP  (Golgi apparatus)
   Genes: MGAT1

38. MAR07324, EC 3.2.1.114
   2 H2O + nm4masn -> 2 mannose + nm2masn  (Golgi apparatus)
   Genes: MAN2A1 or MAN2A2

39. MAR07325, EC 2.4.1.143
   nm2masn + UDP-N-acetylglucosamine -> H+ + n2m2masn + UDP  (Golgi apparatus)
   Genes: MGAT2

40. MAR07326, EC 2.4.1.144
   n2m2masn + UDP-N-acetylglucosamine -> H+ + n2m2nmasn + UDP  (Golgi apparatus)
   Genes: MGAT3

41. MAR07327, EC 2.4.1.145
   n2m2masn + UDP-N-acetylglucosamine -> G00020 + H+ + UDP  (Golgi apparatus)
   Genes: MGAT4A or MGAT4B or MGAT4C

42. MAR07328, EC 2.4.1.155
   G00020 + UDP-N-acetylglucosamine -> G00021 + H+ + UDP  (Golgi apparatus)
   Genes: MGAT5

43. MAR07329, EC 2.4.1.201
   G00021 + UDP-N-acetylglucosamine -> G00022 + H+ + UDP  (Golgi apparatus)
   Genes: MGAT4C
   Evidence: PMID 10570912

44. MAR07332, EC 2.4.1.68
   GDP-L-fucose + n2m2masn -> fn2m2masn + GDP + H+  (Golgi apparatus)
   Genes: FUT8

45. MAR07333, EC 2.4.1.38
   fn2m2masn + 2 UDP-galactose -> 2 H+ + l2fn2m2masn + 2 UDP  (Golgi apparatus)
   Genes: B4GALT1 or B4GALT2 or B4GALT5 or B4GALT3

46. MAR07334, EC 2.4.99.1
   2 CMP-N-acetylneuraminate + l2fn2m2masn -> 2 CMP + 2 H+ + PA6  (Golgi apparatus)
   Genes: ST6GAL1 or ST6GAL2

47. MAR08693, EC 2.4.1.145
   n2m2masn + UDP-N-acetylglucosamine -> H+ + n3m2masn + UDP  (Golgi apparatus)
   Genes: MGAT4A or MGAT4B or MGAT4C

48. MAR08694, EC 2.4.1.155
   n3m2masn + UDP-N-acetylglucosamine -> H+ + n4m2masn + UDP  (Golgi apparatus)
   Genes: MGAT5

49. MAR08695
   n4m2masn + UDP-N-acetylglucosamine -> H+ + n5m2masn + UDP  (Golgi apparatus)

50. MAR07313, EC 3.2.1.113
   (alpha-D-mannosyl)7-beta-D-mannosyl-diacetylchitobiosyl-L-asparagine, isoform A (protein) + H2O -> (alpha-D-mannosyl)6-beta-D-mannosyl-diacetylchitobiosyl-L-asparagine (protein) (C) + mannose  (Golgi apparatus)
   Genes: MAN1A1 or MAN1C1 or MAN1B1 or MAN1A2 Closed in the default model.

51. MAR07319, EC 3.2.1.113
   (alpha-D-mannosyl)6-beta-D-mannosyl-diacetylchitobiosyl-L-asparagine (protein) (C) + H2O -> (alpha-D-mannosyl)5-beta-D-mannosyl-diacetylchitobiosyl-L-asparagine (protein) (C) + mannose  (Golgi apparatus)
   Genes: MAN1A1 or MAN1C1 or MAN1B1 or MAN1A2 Closed in the default model.

52. MAR07302
   (alpha-D-Glucosyl)2-(alpha-D-mannosyl)8-beta-D-mannosyl-diacetylchitobiosyl-L-asparagine (protein) + 3 H2O -> (alpha-D-mannosyl)7-beta-D-mannosyl-diacetylchitobiosyl-L-asparagine, isoform A (protein) + 2 glucose + mannose  (Golgi apparatus) Closed in the default model.

53. MAR07303
   (alpha-D-Glucosyl)-(alpha-D-mannosyl)8-beta-D-mannosyl-diacetylchitobiosyl-L-asparagine (protein) + 2 H2O -> (alpha-D-mannosyl)7-beta-D-mannosyl-diacetylchitobiosyl-L-asparagine, isoform A (protein) + glucose + mannose  (Golgi apparatus) Closed in the default model.

54. MAR07304
   glucosyl-(alpha-D-mannosyl)7-beta-D-mannosyl-diacetylchitobiosyl-L-asparagine, isoform C (protein) + 2 H2O -> (alpha-D-mannosyl)6-beta-D-mannosyl-diacetylchitobiosyl-L-asparagine (protein) (C) + glucose + mannose  (Golgi apparatus) Closed in the default model.

55. MAR07305
   glucosyl-(alpha-D-mannosyl)7-beta-D-mannosyl-diacetylchitobiosyl-L-asparagine, isoform B (protein) + 2 H2O -> (alpha-D-mannosyl)6-beta-D-mannosyl-diacetylchitobiosyl-L-asparagine (protein) (B2) + glucose + mannose  (Golgi apparatus) Closed in the default model.

56. MAR07317, EC 3.2.1.113
   (alpha-D-mannosyl)6-beta-D-mannosyl-diacetylchitobiosyl-L-asparagine (protein) (B2) + H2O -> (alpha-D-mannosyl)5-beta-D-mannosyl-diacetylchitobiosyl-L-asparagine (protein) (B1) + mannose  (Golgi apparatus)
   Genes: MAN1A1 or MAN1C1 or MAN1B1 or MAN1A2 Closed in the default model.

57. MAR07321, EC 3.2.1.113
   (alpha-D-mannosyl)5-beta-D-mannosyl-diacetylchitobiosyl-L-asparagine (protein) (B1) + H2O -> (alpha-D-mannosyl)4-beta-D-mannosyl-diacetylchitobiosyl-L-asparagine (protein) + mannose  (Golgi apparatus)
   Genes: MAN1A1 or MAN1C1 or MAN1B1 or MAN1A2

58. MAR07318, EC 3.2.1.113
   (alpha-D-mannosyl)6-beta-D-mannosyl-diacetylchitobiosyl-L-asparagine (protein) (B2) + H2O -> (alpha-D-mannosyl)5-beta-D-mannosyl-diacetylchitobiosyl-L-asparagine (protein) (B2) + mannose  (Golgi apparatus)
   Genes: MAN1A1 or MAN1C1 or MAN1B1 or MAN1A2 Closed in the default model.

59. MAR07322, EC 3.2.1.113
   (alpha-D-mannosyl)5-beta-D-mannosyl-diacetylchitobiosyl-L-asparagine (protein) (B2) + H2O -> (alpha-D-mannosyl)4-beta-D-mannosyl-diacetylchitobiosyl-L-asparagine (protein) + mannose  (Golgi apparatus)
   Genes: MAN1A1 or MAN1C1 or MAN1B1 or MAN1A2 Closed in the default model.

60. MAR07306
   glucosyl-(alpha-D-mannosyl)6-beta-D-mannosyl-diacetylchitobiosyl-L-asparagine (protein) + 2 H2O -> (alpha-D-mannosyl)5-beta-D-mannosyl-diacetylchitobiosyl-L-asparagine (protein) (B1) + glucose + mannose  (Golgi apparatus)

61. MAR07308, EC 3.2.1.113
   (alpha-D-mannosyl)8-beta-D-mannosyl-diacetylchitobiosyl-L-asparagine (protein) + H2O -> (alpha-D-mannosyl)7-beta-D-mannosyl-diacetylchitobiosyl-L-asparagine, isoform A (protein) + mannose  (Golgi apparatus)
   Genes: MAN1A1 or MAN1C1 or MAN1B1 or MAN1A2 Closed in the default model.

62. MAR07309, EC 3.2.1.113
   (alpha-D-mannosyl)8-beta-D-mannosyl-diacetylchitobiosyl-L-asparagine (protein) + H2O -> (alpha-D-mannosyl)7-beta-D-mannosyl-diacetylchitobiosyl-L-asparagine, isoform C (protein) + mannose  (Golgi apparatus)
   Genes: MAN1A1 or MAN1C1 or MAN1B1 or MAN1A2 Closed in the default model.

63. MAR07314, EC 3.2.1.113
   (alpha-D-mannosyl)7-beta-D-mannosyl-diacetylchitobiosyl-L-asparagine, isoform C (protein) + H2O -> (alpha-D-mannosyl)6-beta-D-mannosyl-diacetylchitobiosyl-L-asparagine (protein) (C) + mannose  (Golgi apparatus)
   Genes: MAN1A1 or MAN1C1 or MAN1B1 or MAN1A2 Closed in the default model.

64. MAR07311, EC 3.2.1.113
   (alpha-D-mannosyl)7-beta-D-mannosyl-diacetylchitobiosyl-L-asparagine, isoform B (protein) + H2O -> (alpha-D-mannosyl)6-beta-D-mannosyl-diacetylchitobiosyl-L-asparagine (protein) (B1) + mannose  (Golgi apparatus)
   Genes: MAN1A1 or MAN1C1 or MAN1B1 or MAN1A2 Closed in the default model.

65. MAR07316, EC 3.2.1.113
   (alpha-D-mannosyl)6-beta-D-mannosyl-diacetylchitobiosyl-L-asparagine (protein) (B1) + H2O -> (alpha-D-mannosyl)5-beta-D-mannosyl-diacetylchitobiosyl-L-asparagine (protein) (B1) + mannose  (Golgi apparatus)
   Genes: MAN1A1 or MAN1C1 or MAN1B1 or MAN1A2 Closed in the default model.

66. MAR07312, EC 3.2.1.113
   (alpha-D-mannosyl)7-beta-D-mannosyl-diacetylchitobiosyl-L-asparagine, isoform B (protein) + H2O -> (alpha-D-mannosyl)6-beta-D-mannosyl-diacetylchitobiosyl-L-asparagine (protein) (B2) + mannose  (Golgi apparatus)
   Genes: MAN1A1 or MAN1C1 or MAN1B1 or MAN1A2 Closed in the default model.

67. MAR07580, EC 3.2.1.51
   H2O + PA6 -> 6-deoxy-L-galactose + de-Fuc form of PA6  (extracellular)
   Genes: FUCA2 or FUCA1

68. MAR07582, EC 3.2.1.51
   H2O + PA6 -> 6-deoxy-L-galactose + de-Fuc form of PA6  (lysosome)
   Genes: FUCA2 or FUCA1

69. MAR07574, EC 3.5.1.26
   de-Fuc form of PA6 + H2O -> [protein]-L-asparagine + de-Fuc form of PA6 (wo peptide linkage)  (lysosome)
   Genes: AGA

70. MAR07575, EC 3.2.1.96
   de-Fuc form of PA6 (wo peptide linkage) + H2O -> de-Fuc, GlcNAc removed PA6 (wo peptide linkage) + N-acetylglucosamine  (lysosome)
   Genes: ENGASE

71. MAR07576, EC 3.4.16.5, 3.2.1.18, 3.2.1.23
   de-Fuc, GlcNAc removed PA6 (wo peptide linkage) + 2 H2O -> l2n2m2mn + 2 N-acetylneuraminate  (lysosome)
   Genes: CTSA or NEU2 or NEU3 or GLB1 or NEU4 or NEU1

72. MAR07577, EC 3.1.6.4, 3.2.1.18, 3.2.1.23, 3.4.16.5
   2 H2O + l2n2m2mn -> 2 galactose + n2m2mn  (lysosome)
   Genes: CTSA and GALNS and GLB1 and NEU1

73. MAR07578, EC 3.2.1.52
   2 H2O + n2m2mn -> (alpha-D-mannosyl)2-beta-D-mannosyl-N-acetylglucosamine + 2 N-acetylglucosamine  (lysosome)
   Genes: HEXB or HEXD or HEXA

74. MAR07428, EC 3.2.1.24
   (alpha-D-mannosyl)2-beta-D-mannosyl-N-acetylglucosamine + 2 H2O -> beta-1,4-mannose-N-acetylglucosamine + 2 mannose  (lysosome)
   Genes: MAN2B2 or MAN2B1 or MAN2C1

75. MAR07429, EC 3.2.1.25
   beta-1,4-mannose-N-acetylglucosamine + H2O -> mannose + N-acetylglucosamine  (lysosome)
   Genes: MANBA

76. MAR07585, EC 3.5.1.26
   H2O + n2m2nmasn -> [protein]-L-asparagine + n2m2nm  (lysosome)
   Genes: AGA

77. MAR07586
   H2O + n2m2nm -> n2m2nmn + N-acetylglucosamine  (lysosome)
   Genes: ENGASE

78. MAR07587, EC 3.2.1.52
   3 H2O + n2m2nmn -> (alpha-D-mannosyl)2-beta-D-mannosyl-N-acetylglucosamine + 3 N-acetylglucosamine  (lysosome)
   Genes: HEXB or HEXD or HEXA

79. MAR01532, EC 2.5.1.10
   PPi + trans,trans,cis-geranyl-geranyl-pp <-> dimethylallyl-PP + farnesyl-PP  (cytosol)
   Genes: GGPS1 or FDPS
   Evidence: PMID 9741684, 9054372

80. Farnesyltranstransferase (Trans, Trans, Cis-Geranylgeranyl Diphosphate-Generating) (MAR11409), EC 6.3.2.17
   farnesyl-PP + isopentenyl-pPP -> PPi + trans,trans,cis-geranyl-geranyl-pp  (cytosol)

81. MAR07254, EC 2.5.1.87
   16 isopentenyl-pPP + trans,trans,cis-geranyl-geranyl-pp -> dehydrodolichol-diphosphate + 16 PPi  (cytosol)
   Genes: DHDDS Closed in the default model.

82. MAR07258
   dehydrodolichol-diphosphate + H2O -> dehydrodolichol-phosphate + H+ + Pi  (cytosol) Closed in the default model.

83. MAR07259
   dehydrodolichol-phosphate + H2O -> dehydrodolichol + Pi  (cytosol) Closed in the default model.

84. MAR07260
   dehydrodolichol + H+ + NADPH -> dolichol + NADP+  (cytosol) Closed in the default model.

Genes: GGPS1, FDPS, DHDDS, ALG10, DOLK, DPAGT1, ALG13, ALG14, ALG1, ALG2, ALG11, DPM1, DPM2, DPM3, ALG12, ALG3, ALG9, ALG5, ALG6, ALG8, ALG10B, RPN2, DAD1, STT3A, RPN1, DDOST, TUSC3, STT3B, MOGS, GANAB, MAN1A1, MAN1C1, MAN1B1, MAN1A2, MGAT1, MAN2A1, MAN2A2, MGAT2, MGAT3, MGAT4A, MGAT4B, MGAT4C, MGAT5, FUT8, B4GALT1, B4GALT2, B4GALT5, B4GALT3, ST6GAL1, ST6GAL2, MAN2B2, MAN2B1, MAN2C1, MANBA, AGA, ENGASE, CTSA, NEU2, NEU3, GLB1, NEU4, NEU1, GALNS, HEXB, HEXD, HEXA, FUCA2, FUCA1, DOLPP1